Glutamate Metabolism in an organism or community that the file does not name
Subsystem of iEco1335_W3110 (laurashub/BMI206IndividualProject), a genome-scale metabolic model of an organism or community that the file does not name. It holds 4 reactions and 7 genes.

1. glutaminase (r_GLUN), EC 3.5.1.2
   L-Glutamine + H2O -> L-Glutamate + Ammonium  (cytosol)
   Genes: (ECK1810) or (ECK0479) or (ECK1517)

2. Glutamate Decarboxylase (r_GLUDC), EC 4.1.1.15
   L-Glutamate + H+ -> 4-Aminobutanoate + CO2  (cytosol)
   Genes: (ECK3502) or (ECK1487)

3. glutamate dehydrogenase (NADP) (r_GLUDY), EC 1.4.1.4
   L-Glutamate + H2O + Nicotinamide adenine dinucleotide phosphate <-> 2-Oxoglutarate + H+ + Nicotinamide adenine dinucleotide phosphate - reduced + Ammonium  (cytosol)
   Genes: ECK1759

4. glutaminase (r_GLUNPP), EC 3.5.1.2
   L-Glutamine + H2O -> L-Glutamate + Ammonium  (periplasm)
   Genes: ECK2952